# Pyrimidine metabolism - Rhodoferax sp. AJA081-3
KEGG pathway rhoa00240
Organism: Rhodoferax sp. AJA081-3 (Prokaryotes > Bacteria > Betaproteobacteria > Rhodoferax)
Derived from the reference map by orthology, which does not show that the pathway is active here.
Class: Metabolism > Nucleotide metabolism

[Pyrimidine degradation, uracil => beta-alanine, thymine => 3-aminoisobutanoate (module M00046, complete in this genome)]
(1) Uracil <=> 5,6-Dihydrouracil. 5,6-Dihydrouracil + NAD+ <=> Uracil + NADH + H+ (R00977, EC 1.3.1.1). Catalysed by dihydropyrimidine dehydrogenase (NAD+) subunit PreT: HZ993_14065; dihydropyrimidine dehydrogenase (NAD+) subunit PreA: preA (HZ993_14060).
(2) 5,6-Dihydrouracil <=> 3-Ureidopropionate. 5,6-Dihydrouracil + H2O <=> 3-Ureidopropionate (R02269, EC 3.5.2.2). Catalysed by dihydropyrimidinase: hydA (HZ993_14055).
(3) 3-Ureidopropionate => beta-Alanine. 3-Ureidopropionate + H2O <=> beta-Alanine + CO2 + Ammonia (R00905, EC 3.5.1.6). Catalysed by beta-ureidopropionase / N-carbamoyl-L-amino-acid hydrolase: uraD (HZ993_08825), HZ993_14050.
(4) New starting compound: Thymine <=> (R)-5,6-Dihydrothymine. (R)-5,6-Dihydrothymine + NAD+ <=> Thymine + NADH + H+ (R11026, EC 1.3.1.1). Catalysed by dihydropyrimidine dehydrogenase (NAD+) subunit PreT: HZ993_14065; dihydropyrimidine dehydrogenase (NAD+) subunit PreA: preA.
(5) (R)-5,6-Dihydrothymine <=> (R)-3-Ureidoisobutyrate. (R)-5,6-Dihydrothymine + H2O <=> (R)-3-Ureidoisobutyrate (R03055, EC 3.5.2.2). Catalysed by dihydropyrimidinase: hydA.
(6) (R)-3-Ureidoisobutyrate => (R)-3-Amino-2-methylpropanoate. (R)-3-Ureidoisobutyrate + H2O <=> (R)-3-Amino-2-methylpropanoate + CO2 + Ammonia (R04666, EC 3.5.1.6). Catalysed by beta-ureidopropionase / N-carbamoyl-L-amino-acid hydrolase: uraD, HZ993_14050.

[Pyrimidine deoxyribonucleotide biosynthesis, UDP => dTTP (module M00938, complete in this genome)]
(1) UDP => dUDP. dUDP + Thioredoxin disulfide + H2O <=> Thioredoxin + UDP (R02018, EC 1.17.4.1). Catalysed by ribonucleoside-diphosphate reductase alpha chain: HZ993_19215, HZ993_19750; ribonucleoside-diphosphate reductase beta chain: HZ993_19210.
(2) dUDP <=> dUTP. ATP + dUDP <=> ADP + dUTP (R02331, EC 2.7.4.6). Catalysed by nucleoside-diphosphate kinase: ndk (HZ993_01925).
(3) dUTP => dUMP. dUTP + H2O <=> dUMP + Diphosphate (R02100, EC 3.6.1.23). Catalysed by dUTP diphosphatase: dut (HZ993_07065).
(4) dUMP => dTMP. dUMP + 5,10-Methylenetetrahydrofolate <=> Dihydrofolate + dTMP (R02101, EC 2.1.1.45). Catalysed by thymidylate synthase: HZ993_00625.
(5) dTMP => dTDP. ATP + dTMP <=> ADP + dTDP (R02094, EC 2.7.4.9). Catalysed by dTMP kinase: HZ993_02295.
(6) dTDP <=> dTTP. ATP + dTDP <=> ADP + dTTP (R02093, EC 2.7.4.6). Catalysed by nucleoside-diphosphate kinase: ndk.

[Pyrimidine ribonucleotide biosynthesis, UMP => UDP/UTP,CDP/CTP (module M00052, complete in this genome)]
(1) UMP <=> UDP. ATP + UMP <=> ADP + UDP (R00158, EC 2.7.4.22). Catalysed by uridylate kinase: HZ993_01090.
(2) UDP <=> UTP. ATP + UDP <=> ADP + UTP (R00156, EC 2.7.4.6). Catalysed by nucleoside-diphosphate kinase: ndk.
(3) UTP => CTP. ATP + UTP + Ammonia <=> ADP + Orthophosphate + CTP (R00571, EC 6.3.4.2). Catalysed by CTP synthase: HZ993_07075. Alternatively: ATP + UTP + L-Glutamine + H2O <=> ADP + Orthophosphate + CTP + L-Glutamate (R00573, EC 6.3.4.2). Catalysed by CTP synthase: HZ993_07075.
(4) CTP <=> CDP. ATP + CDP <=> ADP + CTP (R00570, EC 2.7.4.6). Catalysed by nucleoside-diphosphate kinase: ndk.

[Deoxyribonucleotide biosynthesis, ADP/GDP/CDP/UDP => dATP/dGTP/dCTP/dUTP (module M00053, complete in this genome)]
(1) ADP => dADP. dADP + Thioredoxin disulfide + H2O <=> Thioredoxin + ADP (R02017, EC 1.17.4.1). Catalysed by ribonucleoside-diphosphate reductase alpha chain: HZ993_19215, HZ993_19750; ribonucleoside-diphosphate reductase beta chain: HZ993_19210.
(2) dADP => dATP. ATP + dADP <=> ADP + dATP (R01137, EC 2.7.4.6). Catalysed by nucleoside-diphosphate kinase: ndk.
(3) New starting compound: GDP => dGDP. dGDP + Thioredoxin disulfide + H2O <=> GDP + Thioredoxin (R02019, EC 1.17.4.1). Catalysed by ribonucleoside-diphosphate reductase alpha chain: HZ993_19215, HZ993_19750; ribonucleoside-diphosphate reductase beta chain: HZ993_19210.
(4) dGDP => dGTP. ATP + dGDP <=> ADP + dGTP (R01857, EC 2.7.4.6). Catalysed by nucleoside-diphosphate kinase: ndk.
(5) New starting compound: CDP => dCDP. dCDP + Thioredoxin disulfide + H2O <=> Thioredoxin + CDP (R02024, EC 1.17.4.1). Catalysed by ribonucleoside-diphosphate reductase alpha chain: HZ993_19215, HZ993_19750; ribonucleoside-diphosphate reductase beta chain: HZ993_19210.
(6) dCDP <=> dCTP. ATP + dCDP <=> ADP + dCTP (R02326, EC 2.7.4.6). Catalysed by nucleoside-diphosphate kinase: ndk.
(7) New starting compound: UDP => dUDP. Reaction R02018 (HZ993_19215, HZ993_19750, HZ993_19210), as in step 1 of module M00938.
(8) dUDP <=> dUTP. Reaction R02331 (ndk), as in step 2 of module M00938.

[De novo pyrimidine biosynthesis, glutamine (+ PRPP) => UMP (module M00051, partly present)]
(1) L-Glutamine => Carbamoyl phosphate. 2 ATP + L-Glutamine + HCO3- + H2O <=> 2 ADP + Orthophosphate + L-Glutamate + Carbamoyl phosphate (R00575, EC 6.3.5.5). Catalysed by carbamoyl-phosphate synthase large subunit: carB (HZ993_01205); carbamoyl-phosphate synthase small subunit: carA (HZ993_01195).
(2) Carbamoyl phosphate => N-Carbamoyl-L-aspartate. Carbamoyl phosphate + L-Aspartate <=> Orthophosphate + N-Carbamoyl-L-aspartate (R01397, EC 2.1.3.2). Catalysed by aspartate carbamoyltransferase catalytic subunit: HZ993_19400.
(3) N-Carbamoyl-L-aspartate <=> (S)-Dihydroorotate. (S)-Dihydroorotate + H2O <=> N-Carbamoyl-L-aspartate (R01993, EC 3.5.2.3). Catalysed by dihydroorotase: pyrC (HZ993_18840), HZ993_19405.
(4) (S)-Dihydroorotate <=> Orotate. (S)-Dihydroorotate + Quinone <=> Orotate + Hydroquinone (R01868, EC 1.3.5.2). Catalysed by dihydroorotate dehydrogenase: HZ993_00855.
(5) Orotate + 5-Phospho-alpha-D-ribose 1-diphosphate <=> Orotidine 5'-phosphate. Orotidine 5'-phosphate + Diphosphate <=> Orotate + 5-Phospho-alpha-D-ribose 1-diphosphate (R01870, EC 2.4.2.10). Catalysed by orotate phosphoribosyltransferase: pyrE (HZ993_13510), pyrE (HZ993_13655).
(6) Orotidine 5'-phosphate => UMP. Orotidine 5'-phosphate <=> UMP + CO2 (R00965, EC 4.1.1.23). Catalysed by orotidine-5'-phosphate decarboxylase: pyrF (HZ993_12355), pyrF (HZ993_16095).

[Further reactions]
Uracil => UMP. UMP + Diphosphate <=> Uracil + 5-Phospho-alpha-D-ribose 1-diphosphate (R00966, EC 2.4.2.9). Catalysed by uracil phosphoribosyltransferase: upp (HZ993_03795); pyrimidine operon attenuation protein / uracil phosphoribosyltransferase: pyrR (HZ993_19395).
UMP => Uridine. UMP + H2O <=> Uridine + Orthophosphate (R00963, EC 3.1.3.5). Catalysed by 5'-nucleotidase: HZ993_09740; 5'/3'-nucleotidase: surE (HZ993_03255); 5'-nucleotidase / UDP-sugar diphosphatase: HZ993_21600.
Uridine => UMP. ATP + Uridine <=> ADP + UMP (R00964, EC 2.7.1.48). Catalysed by uridine kinase: udk (HZ993_23790).
Uracil <=> Pseudouridine 5'-phosphate. Uracil + D-Ribose 5-phosphate <=> Pseudouridine 5'-phosphate + H2O (R01055, EC 4.2.1.70). Catalysed by pseudouridylate synthase: HZ993_18535.
Uridine => UMP. UTP + Uridine <=> UDP + UMP (R00967). Catalysed by uridine kinase: udk.
Uridine => UMP. GTP + Uridine <=> GDP + UMP (R00968, EC 2.7.1.48). Catalysed by uridine kinase: udk.
Uridine => UMP. ITP + Uridine <=> IDP + UMP (R00970). Catalysed by uridine kinase: udk.
Uridine <=> Uracil. Uridine + Orthophosphate <=> Uracil + alpha-D-Ribose 1-phosphate (R01876, EC 2.4.2.2). Catalysed by purine/pyrimidine-nucleoside phosphorylase: HZ993_22655.
Uridine => UMP. dGTP + Uridine <=> dGDP + UMP (R01880). Catalysed by uridine kinase: udk.
Uridine => UMP. dTTP + Uridine <=> dTDP + UMP (R02097). Catalysed by uridine kinase: udk.
Uridine => UMP. dCTP + Uridine <=> dCDP + UMP (R02327). Catalysed by uridine kinase: udk.
Uridine => UMP. dUTP + Uridine <=> dUDP + UMP (R02332). Catalysed by uridine kinase: udk.
dUMP => dUDP. ATP + dUMP <=> ADP + dUDP (R02098, EC 2.7.4.9). Catalysed by dTMP kinase: HZ993_02295.
dUMP => Deoxyuridine. dUMP + H2O <=> Deoxyuridine + Orthophosphate (R02102, EC 3.1.3.5). Catalysed by 5'-nucleotidase: HZ993_09740; 5'/3'-nucleotidase: surE; 5'-nucleotidase / UDP-sugar diphosphatase: HZ993_21600.
Deoxyuridine => dUMP. ATP + Deoxyuridine <=> ADP + dUMP (R02099, EC 2.7.1.21). Catalysed by thymidine kinase: HZ993_03980.
Deoxyuridine <=> Uracil. Deoxyuridine + Orthophosphate <=> Uracil + 2-Deoxy-D-ribose 1-phosphate (R02484, EC 2.4.2.4). Catalysed by thymidine phosphorylase: HZ993_05605.
dTMP => Thymidine. dTMP + H2O <=> Thymidine + Orthophosphate (R01569, EC 3.1.3.5). Catalysed by 5'-nucleotidase: HZ993_09740; 5'/3'-nucleotidase: surE; 5'-nucleotidase / UDP-sugar diphosphatase: HZ993_21600.
Thymidine => dTMP. ATP + Thymidine <=> ADP + dTMP (R01567, EC 2.7.1.21). Catalysed by thymidine kinase: HZ993_03980.
Thymidine <=> Thymine + 2-Deoxy-D-ribose 1-phosphate. Thymidine + Orthophosphate <=> Thymine + 2-Deoxy-D-ribose 1-phosphate (R01570, EC 2.4.2.2, 2.4.2.4). Catalysed by thymidine phosphorylase: HZ993_05605; purine/pyrimidine-nucleoside phosphorylase: HZ993_22655.
dTTP => dTMP. dTTP + H2O <=> dTMP + Diphosphate (R11323, EC 3.6.1.-). Catalysed by nucleoside triphosphate pyrophosphatase: maf (HZ993_03690).
UTP => UMP. UTP + H2O <=> UMP + Diphosphate (R00662, EC 3.6.1.-). Catalysed by nucleoside triphosphate pyrophosphatase: maf; UTP pyrophosphatase: HZ993_08085.
CTP => CMP. CTP + H2O <=> CMP + Diphosphate (R00515, EC 3.6.1.-). Catalysed by nucleoside triphosphate pyrophosphatase: maf.
Cytosine => Uracil. Cytosine + H2O <=> Uracil + Ammonia (R00974, EC 3.5.4.1). Catalysed by cytosine/creatinine deaminase: HZ993_03805.
Cytosine <=> Cytidine. Cytidine + Orthophosphate <=> Cytosine + alpha-D-Ribose 1-phosphate (R02296, EC 2.4.2.2). Catalysed by purine/pyrimidine-nucleoside phosphorylase: HZ993_22655.
Cytidine => CMP. ATP + Cytidine <=> ADP + CMP (R00513, EC 2.7.1.48). Catalysed by uridine kinase: udk.
CMP => Cytidine. CMP + H2O <=> Cytidine + Orthophosphate (R00511, EC 3.1.3.5). Catalysed by 5'-nucleotidase: HZ993_09740; 5'/3'-nucleotidase: surE; 5'-nucleotidase / UDP-sugar diphosphatase: HZ993_21600.
Cytidine => CMP. UTP + Cytidine <=> UDP + CMP (R00516). Catalysed by uridine kinase: udk.
dCMP => Deoxycytidine. dCMP + H2O <=> Deoxycytidine + Orthophosphate (R01664, EC 3.1.3.5). Catalysed by 5'-nucleotidase: HZ993_09740; 5'/3'-nucleotidase: surE; 5'-nucleotidase / UDP-sugar diphosphatase: HZ993_21600.
2'-Deoxy-5-hydroxymethylcytidine-5'-diphosphate => 2'-Deoxy-5-hydroxymethylcytidine-5'-triphosphate. 2'-Deoxy-5-hydroxymethylcytidine-5'-diphosphate + ATP <=> 2'-Deoxy-5-hydroxymethylcytidine-5'-triphosphate + ADP (R00139, EC 2.7.4.6). Catalysed by nucleoside-diphosphate kinase: ndk.
dCTP => dUTP. dCTP + H2O <=> dUTP + Ammonia (R02325, EC 3.5.4.13). Catalysed by dCTP deaminase: HZ993_08560.
Cytidine => CMP. GTP + Cytidine <=> GDP + CMP (R00517, EC 2.7.1.48). Catalysed by uridine kinase: udk.
Cytidine => CMP. dATP + Cytidine <=> dADP + CMP (R01548). Catalysed by uridine kinase: udk.
Cytidine => CMP. dGTP + Cytidine <=> dGDP + CMP (R02091). Catalysed by uridine kinase: udk.
Cytidine => CMP. dCTP + Cytidine <=> dCDP + CMP (R02371). Catalysed by uridine kinase: udk.
Cytidine => CMP. dUTP + Cytidine <=> dUDP + CMP (R02372). Catalysed by uridine kinase: udk.
5-Methylcytosine => Thymine. 5-Methylcytosine + H2O <=> Thymine + Ammonia (R01411, EC 3.5.4.1). Catalysed by cytosine/creatinine deaminase: HZ993_03805.
Pseudouridine => Pseudouridine 5'-phosphate. ATP + Pseudouridine <=> ADP + Pseudouridine 5'-phosphate (R03315, EC 2.7.1.83). Catalysed by pseudouridine kinase: HZ993_18540.
2',3'-Cyclic UMP => 3'-UMP. 2',3'-Cyclic UMP + H2O <=> 3'-UMP (R03538, EC 3.1.4.16). Catalysed by 2',3'-cyclic-nucleotide 2'-phosphodiesterase / 3'-nucleotidase: HZ993_02055.
3'-UMP => Uridine. 3'-UMP + H2O <=> Uridine + Orthophosphate (R01877, EC 3.1.3.6). Catalysed by 2',3'-cyclic-nucleotide 2'-phosphodiesterase / 3'-nucleotidase: HZ993_02055; 5'/3'-nucleotidase: surE.
2',3'-Cyclic CMP => 3'-CMP. 2',3'-Cyclic CMP + H2O <=> 3'-CMP (R03929, EC 3.1.4.16). Catalysed by 2',3'-cyclic-nucleotide 2'-phosphodiesterase / 3'-nucleotidase: HZ993_02055.
3'-CMP => Cytidine. 3'-CMP + H2O <=> Cytidine + Orthophosphate (R02370, EC 3.1.3.6). Catalysed by 2',3'-cyclic-nucleotide 2'-phosphodiesterase / 3'-nucleotidase: HZ993_02055; 5'/3'-nucleotidase: surE.

[Modules complete in this genome]
Pyrimidine degradation, uracil => beta-alanine, thymine => 3-aminoisobutanoate (M00046)
Pyrimidine ribonucleotide biosynthesis, UMP => UDP/UTP,CDP/CTP (M00052)
Deoxyribonucleotide biosynthesis, ADP/GDP/CDP/UDP => dATP/dGTP/dCTP/dUTP (M00053)
Pyrimidine deoxyribonucleotide biosynthesis, UDP => dTTP (M00938)
